Phenylalanine, tyrosine and tryptophan biosynthesis in Sinorhizobium meliloti BL225C
Subsystem of Sinorhizobium_meliloti_BL225C_SEED_model (diCenzo-GC/S_meliloti_pSymA_swapping), a genome-scale metabolic model of Sinorhizobium meliloti BL225C. It holds 18 reactions and 18 genes.
The model file names no subsystems; reactions are grouped by the subsystem or pathway that their identifiers have in BiGG, VMH, KEGG or MetaCyc, so a group may be only a fragment of its pathway.

reaction | equation | compartment | EC | gene rule | PMID
Phosphoenolpyruvate:D-erythrose-4-phosphate | D-Erythrose4-phosphate + H2O + Phosphoenolpyruvate → DAHP + H+ + Phosphate | cytosol_0 | 2.5.1.54 | unknown genes and Annotated_BL225C.CDS.8738 | -
2-Dehydro-3-deoxy-D-arabino-heptonate 7-phosphate phosphate-lyase | DAHP → H+ + 5-Dehydroquinate + Phosphate | cytosol_0 | 4.6.1.3 | Annotated_BL225C.CDS.9640 | -
3-Dehydroquinate hydro-lyase | 5-Dehydroquinate → H2O + 3-Dehydroshikimate | cytosol_0 | 4.2.1.10 | Annotated_BL225C.CDS.8086 | -
Shikimate:NADP+ 5-oxidoreductase | NADP + Shikimate ⇌ H+ + 3-Dehydroshikimate + NADPH | cytosol_0 | 1.1.1.25 | Annotated_BL225C.CDS.10245 or Annotated_BL225C.CDS.13336 | -
L-Aspartate:2-oxoglutarate aminotransferase | Pretyrosine + Oxaloacetate ⇌ Prephenate + L-Aspartate | cytosol_0 | 2.6.1.78 | Annotated_BL225C.CDS.10549 or Annotated_BL225C.CDS.9625 | -
Prephenate hydro-lyase (decarboxylating) | Prephenate + H+ → H2O + CO2 + Phenylpyruvate | cytosol_0 | 4.2.1.91 | Annotated_BL225C.CDS.10465 | -
Prephenate:NADP+ oxidoreductase(decarboxylating) | Prephenate + NADP → p-hydroxyphenylpyruvate + CO2 + NADPH | cytosol_0 | 1.3.1.43 | Annotated_BL225C.CDS.9624 | -
Prephenate:NAD+ oxidoreductase(decarboxylating) | Prephenate + NAD → p-hydroxyphenylpyruvate + CO2 + NADH | cytosol_0 | 1.3.1.52 | Annotated_BL225C.CDS.9624 | -
ATP:shikimate 3-phosphotransferase | ATP + Shikimate ⇌ 3-phosphoshikimate + ADP | cytosol_0 | 2.7.1.71 | Annotated_BL225C.CDS.9641 | -
Phosphoenolpyruvate:3-phosphoshikimate | 3-phosphoshikimate + Phosphoenolpyruvate ⇌ 5-O--1-Carboxyvinyl-3-phosphoshikimate + H+ + Phosphate | cytosol_0 | 2.5.1.19 | Annotated_BL225C.CDS.10494 | -
5-O-(1-Carboxyvinyl)-3-phosphoshikimate phosphate-lyase | 5-O--1-Carboxyvinyl-3-phosphoshikimate → H+ + Phosphate + Chorismate | cytosol_0 | 4.2.3.5 | Annotated_BL225C.CDS.7658 | -
Chorismate pyruvate-lyase (amino-accepting) | NH3 + Chorismate → H+ + Pyruvate + H2O + Anthranilate | cytosol_0 | 4.1.3.27 | Annotated_BL225C.CDS.9343 and Annotated_BL225C.CDS.9343 | -
N-(5-Phospho-D-ribosyl)anthranilate:pyrophosphate | Anthranilate + PRPP → N-5-phosphoribosyl-anthranilate + PPi | cytosol_0 | 2.4.2.18 | Annotated_BL225C.CDS.8546 | -
N-(5-Phospho-beta-D-ribosyl)anthranilate ketol-isomerase | N-5-phosphoribosyl-anthranilate ⇌ 1-(2-carboxyphenylamino)-1-deoxyribulose 5-phosphate | cytosol_0 | 5.3.1.24 | Annotated_BL225C.CDS.10268 | -
1-(2-Carboxyphenylamino)-1-deoxy-D-ribulose-5-phosphate | H+ + 1-(2-carboxyphenylamino)-1-deoxyribulose 5-phosphate → Indoleglycerol phosphate + H2O + CO2 | cytosol_0 | 4.1.1.48 | Annotated_BL225C.CDS.8547 | -
(1S,2R)-1-C-(indol-3-yl)glycerol 3-phosphate | Indoleglycerol phosphate ⇌ Glyceraldehyde3-phosphate + indol | cytosol_0 | 4.2.1.20 | Annotated_BL225C.CDS.10270 and Annotated_BL225C.CDS.10269 | -
L-Serine hydro-lyase (adding indoleglycerol-phosphate) | indol + L-Serine → L-Tryptophan + H2O | cytosol_0 | 4.2.1.20 | Annotated_BL225C.CDS.10270 and Annotated_BL225C.CDS.10269 | -
Chorismate pyruvate-lyase (amino-accepting) | L-Glutamine + Chorismate → H+ + Pyruvate + L-Glutamate + Anthranilate | cytosol_0 | 4.1.3.27 | Annotated_BL225C.CDS.9343 and Annotated_BL225C.CDS.9343 | -

Genes: Annotated_BL225C.CDS.9640, Annotated_BL225C.CDS.8738, Annotated_BL225C.CDS.10270, Annotated_BL225C.CDS.10269, Annotated_BL225C.CDS.8547, Annotated_BL225C.CDS.8086, Annotated_BL225C.CDS.10549, Annotated_BL225C.CDS.9625, Annotated_BL225C.CDS.10465, Annotated_BL225C.CDS.9343, Annotated_BL225C.CDS.7658, Annotated_BL225C.CDS.10494, Annotated_BL225C.CDS.9624, Annotated_BL225C.CDS.9641, Annotated_BL225C.CDS.10268, Annotated_BL225C.CDS.10245, Annotated_BL225C.CDS.13336, Annotated_BL225C.CDS.8546